Cardiolipin Biosynthesis CL(17:0/18:1(11Z)/17:0/18:1(11Z)) (SMP0668758)

Organism: Escherichia coli (strain ATCC 8739 / DSM 1576 / Crooks)
Category: Metabolite Pathway / Metabolic

Description:
Phospholipids are membrane components in E. coli. The major phospholipids of E. coli are phosphatidylethanolamine, phosphatidylglycerol, and cardiolipin. All phospholipids contain sn-glycerol-3-phosphate esterified with fatty acids at the sn-1 and sn-2 positions. The reaction starts from a glycerone phosphate (dihydroxyacetone phosphate) produced in glycolysis. The glycerone phosphate is transformed into an sn-glycerol 3-phosphate (glycerol 3 phosphate) by NADPH-driven glycerol-3-phosphate dehydrogenase. sn-Glycerol 3-phosphate is transformed to a 1-acyl-sn-glycerol 3-phosphate (lysophosphatidic acid). This can be achieved by an sn-glycerol-3-phosphate acyltransferase that interacts either with a long-chain acyl-CoA or with an acyl-[acp]. The 1-acyl-sn-glycerol 3-phosphate is transformed into a 1,2-diacyl-sn-glycerol 3-phosphate (phosphatidic acid) through a 1-acylglycerol-3-phosphate O-acyltransferase. This compound is then converted into a CPD-diacylglycerol through a CTP phosphatidate cytididyltransferase. CPD-diacylglycerol can be transformed either into an L-1-phosphatidylserine or an L-1-phosphatidylglycerol-phosphate through a phosphatidylserine synthase or a phosphatidylglycerophosphate synthase, respectively. The L-1-phosphatidylserine transforms into L-1-phosphatidylethanolamine through a phosphatidylserine decarboxylase. On the other hand, L-1-phosphatidylglycerol-phosphate gets transformed into an L-1-phosphatidyl-glycerol through a phosphatidylglycerophosphatase. These 2 products combine to produce a cardiolipin and an ethanolamine. The L-1 phosphatidyl-glycerol can also interact with cardiolipin synthase resulting in a glycerol and a cardiolipin.

References:
PMID 8041620, PMID 9278503, PMID 16738553, PMID 10074094, PMID 6251087, PMID 6997313, PMID 1557036, PMID 2995358, PMID 2002065, PMID 9205837, PMID 3042771, PMID 7610040, PMID 3003065, PMID 8195097, PMID 9097040, PMID 2846511, PMID 8940025